Lactobacillus casei strain P5 (Tjmoutinho/Lactobacillus): One carbon pool by folate
Organism: Lacticaseibacillus casei
11 reactions and 7 genes.
The model file names no subsystems; reactions are grouped by the subsystem or pathway that their identifiers have in BiGG, VMH, KEGG or MetaCyc, so a group may be only a fragment of its pathway.

1. 5-methyltetrahydrofolate:NADP+ oxidoreductase, EC 1.5.1.20
   NADP + 5-Methyltetrahydrofolate <=> NADPH + H+ + 5-10-Methylenetetrahydrofolate  (cytosol)
   Genes: 1582__SBML_DOTgSBML_DOT__peg_._1171

2. 5,10-methylenetetrahydrofolate:NADP+ oxidoreductase, EC 1.5.1.5
   NADP + 5-10-Methylenetetrahydrofolate <=> NADPH + 5-10-Methenyltetrahydrofolate  (cytosol)
   Genes: 1582__SBML_DOTgSBML_DOT__peg_._2289 and 1582__SBML_DOTgSBML_DOT__peg_._2289

3. 5,10-Methenyltetrahydrofolate 5-hydrolase(decyclizing), EC 3.5.4.9
   H2O + 5-10-Methenyltetrahydrofolate <=> H+ + 10-Formyltetrahydrofolate  (cytosol)
   Genes: 1582__SBML_DOTgSBML_DOT__peg_._734 or (1582__SBML_DOTgSBML_DOT__peg_._2289 and 1582__SBML_DOTgSBML_DOT__peg_._2289)

4. Formate:tetrahydrofolate ligase (ADP-forming), EC 6.3.4.3
   ATP + Formate + Tetrahydrofolate <=> ADP + Phosphate + 10-Formyltetrahydrofolate  (cytosol)
   Genes: 1582__SBML_DOTgSBML_DOT__peg_._734

5. rxn03005, EC 2.1.2.2
   2 H+ + Tetrahydrofolate + N-Formyl-GAR <=> H2O + 5-10-Methenyltetrahydrofolate + GAR  (cytosol)
   Genes: 1582__SBML_DOTgSBML_DOT__peg_._2918

6. S-Aminomethyldihydrolipoylprotein:(6S)-tetrahydrofolate aminomethyltransferase (ammonia-forming), EC 2.1.2.10
   H2O + 5-10-Methenyltetrahydrofolate <=> H+ + 5-Formyltetrahydrofolate  (cytosol)
   Genes: 1582__SBML_DOTgSBML_DOT__peg_._2918

7. 5-Formyltetrahydrofolate:L-glutamate N-formiminotransferase, EC 2.1.2.5
   L-Glutamate + 5-Formyltetrahydrofolate <=> H+ + Tetrahydrofolate + N-Formyl-L-glutamate  (cytosol)
   Genes: 1582__SBML_DOTgSBML_DOT__peg_._2302

8. 5,6,7,8-Tetrahydrofolate:NADP+ oxidoreductase, EC 1.5.1.3
   NADP + Tetrahydrofolate <=> NADPH + H+ + Dihydrofolate  (cytosol)
   Genes: 1582__SBML_DOTgSBML_DOT__peg_._332

9. Dihydrofolate:NADP+ oxidoreductase, EC 1.5.1.3
   NADP + Dihydrofolate <=> NADPH + H+ + Folate  (cytosol)
   Genes: 1582__SBML_DOTgSBML_DOT__peg_._332

10. 5-Formyltetrahydrofolate cyclo-ligase (ADP-forming), EC 6.3.3.2
   ATP + 5-Formyltetrahydrofolate => ADP + Phosphate + 5-10-Methenyltetrahydrofolate  (cytosol)
   Genes: 1582__SBML_DOTgSBML_DOT__peg_._1296

11. 5-methyltetrahydrofolate:NAD+ oxidoreductase, EC 1.5.1.20
   NAD + 5-Methyltetrahydrofolate <=> NADH + H+ + 5-10-Methylenetetrahydrofolate  (cytosol)
   Genes: 1582__SBML_DOTgSBML_DOT__peg_._1171